One subsystem of SRR9205995.asm1 (Gibbons-Lab/2021_microbiome_course_data), a genome-scale metabolic model of an organism or community that the file does not name: 3 reactions and 1 gene.
The model file names no subsystems; reactions are grouped by the subsystem or pathway that their identifiers have in BiGG, VMH, KEGG or MetaCyc, so a group may be only a fragment of its pathway.

- Adenosyl cobinamide + GTP ⇌ Adenosyl cobinamide phosphate + GDP + H+ in the cytosol. GDOCBIK, no gene assigned.
- S-Adenosyl-L-methionine + 7 H+ + Uroporphyrinogen III → S-Adenosyl-L-homocysteine + Precorrin-1 in the cytosol. SAMU3, encoded by k141_8_87.
- S-Adenosyl-L-methionine + Precorrin-1 → S-Adenosyl-L-homocysteine + Dihydrosirohydrochlorin + 8 H+ in the cytosol. ALMPC, encoded by k141_8_87.

Subsystem: Vitamin B12 and protoheme metabolism